One subsystem of B_crossotus (behzadk/ParaGEM), a genome-scale metabolic model of an organism or community that the file does not name: 7 reactions and 5 genes.
The model file names no subsystems; reactions are grouped by the subsystem or pathway that their identifiers have in BiGG, VMH, KEGG or MetaCyc, so a group may be only a fragment of its pathway.

1. D-alanine-D-alanine dipeptidase, EC 3.4.13.22
   D-Alanyl-D-alanine + H2O → 2 D-Alanine  (cytosol)
   Genes: EFF69589_1

2. L-alanyl-gamma-L-glutamate peptidase, EC 3.4.13.18
   L-alanine-L-glutamate + H2O → L-Alanine + L-Glutamate  (cytosol)
   Genes: EFF69649_1

3. Murein L,D-endopeptidase (murein5px3p) (periplasm)
   H2O + Two disacharide linked murein units, pentapeptide corsslinked tripeptide (A2pm->A2pm) (middle of chain) → Two linked disacharide pentapeptide and tripeptide murein units (uncrosslinked, middle of chain)  (periplasm)
   Genes: EFF67546_1 or EFF69049_1

4. Murein lytic transglycosylase (murein4p4p) (periplasm)
   Two linked disacharide tetrapeptide murein units (uncrosslinked, middle of chain) → 2 N-Acetyl-D-glucosamine(anhydrous)N-Acetylmuramyl-tetrapeptide  (periplasm)

5. N-Acetyl-D-glucosamine(anhydrous)N-Acetylmuramyl-tetrapeptide amidase (periplasm)
   N-Acetyl-D-glucosamine(anhydrous)N-Acetylmuramyl-tetrapeptide + H2O → L-alanine-D-glutamate-meso-2,6-diaminoheptanedioate-D-alanine + N-Acetyl-D-glucosamine(anhydrous)N-Acetylmuramic acid  (periplasm)
   Genes: EFF69730_1

6. Murein lytic transglycosylase (murein4p3p) (periplasm)
   Two linked disacharide tetrapeptide and tripeptide murein units (uncrosslinked, middle of chain) → N-Acetyl-D-glucosamine(anhydrous)N-Acetylmuramyl-tripeptide + N-Acetyl-D-glucosamine(anhydrous)N-Acetylmuramyl-tetrapeptide  (periplasm)

7. N-Acetyl-D-glucosamine(anhydrous)N-Acetylmuramyl-tripeptide amidase (periplasm)
   N-Acetyl-D-glucosamine(anhydrous)N-Acetylmuramyl-tripeptide + H2O → L-alanine-D-glutamate-meso-2,6-diaminoheptanedioate + N-Acetyl-D-glucosamine(anhydrous)N-Acetylmuramic acid  (periplasm)
   Genes: EFF69730_1

Genes: EFF69730_1, EFF69589_1, EFF69649_1, EFF67546_1, EFF69049_1

Subsystem: Murein Recycling